gluconeogenesis I in Pseudomonas putida KT2440
Subsystem of RA9 (SystemsBioinformatics/pub-data), a genome-scale metabolic model of Pseudomonas putida KT2440. It holds 10 reactions and 12 genes.

reaction | equation | compartment | EC | gene rule | PMID
malate dehydrogenase (oxaloacetate-decarboxylating) (NADP+) | (S)-malate + NADP+ → CO2 + NADPH + pyruvate | system | 1.1.1.40 | PP_5085 | -
pyruvate, water dikinase;phosphoenolpyruvate synthetase | ATP + pyruvate + H2O → AMP + phosphoenolpyruvate + 2 H+ + phosphate | system | 2.7.9.2 | PP_2082 | -
enolase;phosphoglycerate enolase;phosphopyruvate hydratase | 2-phospho-D-glycerate ⇌ phosphoenolpyruvate + H2O | system | 4.2.1.11 | PP_1612 | -
triosephosphate isomerase;triose-phosphate isomerase;D-glyceraldehyde-3-phosphate aldose-ketose-isomerase;triose phosphate isomerase | D-glyceraldehyde 3-phosphate ⇌ glycerone phosphate | system | 5.3.1.1 | PP_4715 | -
2,3-bisphosphoglycerate-independent phosphoglycerate mutase;cofactor-independent phosphoglycerate mutase;2,3-bisphosphoglycerate-dependent phosphoglycerate mutase | 2-phospho-D-glycerate ⇌ 3-phospho-D-glycerate | system | 5.4.2.12 | PP_5056 | -
phosphoglycerate kinase;3-phosphoglycerate kinase | ATP + 3-phospho-D-glycerate ⇌ ADP + 3-phospho-D-glyceroyl-phosphate | system | 2.7.2.3 | PP_4963 | -
glyceraldehyde-3-phosphate dehydrogenase;glyceraldehyde 3-phosphate dehydrogenase;NAD+-dependent glyceraldehyde-3-phosphate dehydrogenase;NAD-dependent glyceraldehyde-3-phosphate dehydrogenase | D-glyceraldehyde 3-phosphate + NAD+ + phosphate ⇌ 3-phospho-D-glyceroyl-phosphate + NADH + H+ | system | 1.2.1.12 | PP_1009 or PP_2149 | -
malate dehydrogenase;malate dehydrogenase (NAD);malate dehydrogenase (NAD-linked) | (S)-malate + NAD+ ⇌ NADH + oxaloacetate + H+ | system | 1.1.1.37 | PP_0654 | -
phosphoglucose isomerase;glucose-6-phosphate isomerase;Glucose-6-phosphate isomerase;glucose 6-phosphate isomerase;phosphohexose isomerase | D-glucose-6-phosphate ⇌ beta-D-fructofuranose 6-phosphate | system | 5.3.1.9 | PP_1808 or PP_4701 | -
fructose 1,6-bisphosphatase;fructose-1,6-bisphosphatase;fructose-1,6-biphosphate phosphatase | fructose 1,6-bisphosphate + H2O → beta-D-fructofuranose 6-phosphate + phosphate | system | 3.1.3.11 | PP_5040 | -

Genes: PP_4963, PP_5085, PP_4715, PP_2082, PP_5056, PP_0654, PP_1808, PP_4701, PP_1612, PP_5040, PP_1009, PP_2149